Pyruvate metabolism in Streptococcus thoraltensis DSM 12221
Subsystem of AGORA 1.03 Streptococcus thoraltensis DSM 12221, a genome-scale metabolic model of Streptococcus thoraltensis DSM 12221. It holds 17 reactions and 20 genes.

1. acetate kinase (ACKr), EC 2.7.2.1, 2.7.2.15
   acetate + ATP <=> Acetyl phosphate + ADP  (cytosol)
   Genes: g.29709.CDS.267

2. phosphotransacetylase (PTAr), EC 2.3.1.8
   Acetyl-CoA + phosphate <=> Acetyl phosphate + CoA  (cytosol)
   Genes: g.29709.CDS.829

3. alcohol dehydrogenase (glycerol) (ALCD19), EC 1.1.1.21, 1.1.1.72
   D-Glyceraldehyde + H+ + NADH <=> Glycerol + NAD+  (cytosol)
   Genes: g.29709.CDS.1655 or g.29709.CDS.858 or g.29709.CDS.474 or g.29709.CDS.1860 or g.29709.CDS.551

4. S lactate acetaldehyde lyase formate forming, irreversible (LACLi)
   (S)-lactate => acetaldehyde + Formate  (cytosol)
   Genes: g.29709.CDS.356

5. acetaldehyde dehydrogenase (acetylating) (ACALD), EC 1.2.1.10
   acetaldehyde + CoA + NAD+ <=> Acetyl-CoA + H+ + NADH  (cytosol)
   Genes: g.29709.CDS.1655

6. Acetyl-CoA:carbon-dioxide ligase (ADP-forming) (ACCOACL)
   Acetyl-CoA + Carboxybiotin-carboxyl-carrier protein => Holocarboxylase (biotin covalent bound to Lys residue of apoC) + Malonyl-CoA  (cytosol)
   Genes: g.29709.CDS.1681 and g.29709.CDS.1558

7. L-Lactate dehydrogenase, irreversible (L_LACD)
   2 Ferricytochrome c + (S)-lactate => 2 Ferrocytochrome C + 2 H+ + pyruvate  (cytosol)
   Genes: g.29709.CDS.343 or g.29709.CDS.994

8. D-Lactate Dehydrogenase (LDH_D), EC 1.1.1.28
   (R)-lactate + NAD+ <=> H+ + NADH + pyruvate  (cytosol)
   Genes: g.29709.CDS.728 or g.29709.CDS.728

9. pyruvate formate lyase (PFL), EC 2.3.1.54
   CoA + pyruvate => Acetyl-CoA + Formate  (cytosol)
   Genes: g.29709.CDS.1534 or g.29709.CDS.1469

10. L-Lactate dehydrogenase (ubiquinone) (L_LACD2), EC 1.1.2.3
   (S)-lactate + Ubiquinone-8 => pyruvate + Ubiquinol-8  (cytosol)
   Genes: g.29709.CDS.994 or g.29709.CDS.343

11. L-Lactate dehydrogenase (menaquinone) (L_LACD3), EC 1.1.2.3
   (S)-lactate + Menaquinone 8 => Menaquinol 8 + pyruvate  (cytosol)
   Genes: g.29709.CDS.343 or g.29709.CDS.994

12. phosphoenolpyruvate carboxylase, reversible (PPCr)
   H+ + Oxaloacetate + phosphate <=> CO2 + H2O + Phosphoenolpyruvate  (cytosol)
   Genes: g.29709.CDS.934

13. Pyrophosphate:acetate phosphotransferase (PPIACPT)
   acetate + Diphosphate => Acetyl phosphate + phosphate  (cytosol)
   Genes: g.29709.CDS.1157 or g.29709.CDS.1689

14. D-Lactate dehydrogenase irreversible (D_LACD)
   2 Ferricytochrome c + (R)-lactate => 2 Ferrocytochrome C + 2 H+ + pyruvate  (cytosol)
   Genes: g.29709.CDS.728

15. Hydroxyacylglutathione Hydrolase (GLYOX), EC 3.1.2.6
   H2O + (R)-S-lactoylglutathionate(1-) => Reduced glutathione + H+ + (R)-lactate  (cytosol)
   Genes: g.29709.CDS.817

16. Lactoylglutathione Lyase (LGTHL), EC 4.4.1.5
   Reduced glutathione + methylglyoxal => (R)-S-lactoylglutathionate(1-)  (cytosol)
   Genes: g.29709.CDS.4

17. D-lactate dehydrogenase (LDH_D2)
   (R)-lactate + Ubiquinone-8 => pyruvate + Ubiquinol-8  (cytosol)
   Genes: g.29709.CDS.728

Genes: g.29709.CDS.1655, g.29709.CDS.1681, g.29709.CDS.1558, g.29709.CDS.267, g.29709.CDS.858, g.29709.CDS.474, g.29709.CDS.1860, g.29709.CDS.551, g.29709.CDS.728, g.29709.CDS.817, g.29709.CDS.356, g.29709.CDS.4, g.29709.CDS.343, g.29709.CDS.994, g.29709.CDS.1534, g.29709.CDS.1469, g.29709.CDS.934, g.29709.CDS.1157, g.29709.CDS.1689, g.29709.CDS.829